One subsystem of Lactobacillus plantarum strain CLP0611 (Tjmoutinho/Lactobacillus), a genome-scale metabolic model of Lactiplantibacillus plantarum: 7 reactions and 6 genes.
The model file names no subsystems; reactions are grouped by the subsystem or pathway that their identifiers have in BiGG, VMH, KEGG or MetaCyc, so a group may be only a fragment of its pathway.

1. (R)-Glycerate:NAD+ oxidoreductase, EC 1.1.1.60
   NAD + Glycerate <=> NADH + H+ + Tartronate semialdehyde  (cytosol)
   Genes: 1590_._386_._peg_._2197 or 1590_._386_._peg_._2197

2. (R)-Glycerate:NADP+ oxidoreductase, EC 1.1.1.60
   NADP + Glycerate <=> NADPH + H+ + Tartronate semialdehyde  (cytosol)
   Genes: 1590_._386_._peg_._2197 or 1590_._386_._peg_._2197

3. (R,R)-tartrate hydro-lyase (oxaloacetate-forming), EC 4.2.1.32
   Tartrate => H2O + Oxaloacetate  (cytosol)
   Genes: 1590_._386_._peg_._889 or 1590_._386_._peg_._890

4. Glycolate:NADP+ oxidoreductase, EC 1.1.1.26, 1.1.1.79
   NADP + Glycolate <=> NADPH + Glyoxalate + H+  (cytosol)
   Genes: 1590_._386_._peg_._620 and 1590_._386_._peg_._620

5. Glycolate:NAD+ oxidoreductase, EC 1.1.1.26, 1.1.1.29, 1.1.99.14
   NAD + Glycolate <=> NADH + Glyoxalate + H+  (cytosol)
   Genes: (1590_._386_._peg_._620 and 1590_._386_._peg_._620) or 1590_._386_._peg_._620

6. glycine synthase, EC 1.4.4.2, 1.8.1.4, 2.1.2.10
   NAD + Glycine + Tetrahydrofolate <=> NADH + CO2 + NH3 + 5-10-Methylenetetrahydrofolate  (cytosol)
   Genes: 1590_._386_._peg_._2334

7. hydroxypyruvate carboxy-lyase (glycolaldehyde-forming), EC 4.1.1.40
   H+ + Hydroxypyruvate <=> CO2 + Glycolaldehyde  (cytosol)
   Genes: 1590_._386_._peg_._2455

Genes: 1590_._386_._peg_._2197, 1590_._386_._peg_._889, 1590_._386_._peg_._890, 1590_._386_._peg_._620, 1590_._386_._peg_._2334, 1590_._386_._peg_._2455

Subsystem: Glyoxylate and dicarboxylate metabolism